One subsystem of Path2Models BMID000000140995, a genome-scale metabolic model of Caldicellulosiruptor bescii (strain ATCC BAA-1888 / DSM 6725 / Z-1320): 71 reactions and 58 genes.
The model assigns no subsystems; reactions are grouped by the KEGG pathway of their KEGG reaction, so a group may be only a fragment of its pathway. Arrows are two-way because the pipeline did not curate directions.

1. ATP:UMP phosphotransferase, EC 2.7.4.14, 2.7.4.22, 2.7.4.25, 2.7.4.4
   UDP + ADP <=> ATP + UMP(2-)  (intracellular)
   Genes: pyrH [Athe_1814] or cmk [Athe_1325] or MetaCyc_GH8H_1853_MONOMER or MetaCyc_GH8H_1344_MONOMER
   KEGG R00158

2. UMP:diphosphate phospho-alpha-D-ribosyltransferase, EC 2.4.2.9
   uracil + 5-phosphoribosyl diphosphate <=> diphosphate(3-) + UMP(2-)  (intracellular)
   Genes: upp [Athe_0633] or pyrR [Athe_1373] or MetaCyc_GH8H_644_MONOMER or MetaCyc_GH8H_1392_MONOMER
   KEGG R00966

3. Orotidine-5'-phosphate:diphosphate phospho-alpha-D-ribosyl-transferase, EC 2.4.2.10
   orotate + 5-phosphoribosyl diphosphate <=> diphosphate(3-) + orotidine 5'-phosphate(3-)  (intracellular)
   Genes: pyrE [Athe_1382] or MetaCyc_GH8H_1401_MONOMER
   KEGG R01870

4. orotidine-5'-phosphate carboxy-lyase (UMP-forming), EC 4.1.1.23
   H(+) + orotidine 5'-phosphate(3-) <=> CO(2) + UMP(2-)  (intracellular)
   Genes: pyrF [Athe_1377] or MetaCyc_GH8H_1396_MONOMER
   KEGG R00965

5. N-Carbamoyl-beta-alanine amidohydrolase, EC 3.5.1.6
   2 H(+) + H2O + N-carbamoyl-beta-alaninate <=> CO(2) + beta-alanine zwitterion + NH4(+)  (intracellular)
   KEGG R00905

6. UTP:ammonia ligase (ADP-forming), EC 6.3.4.2
   2 H(+) + CTP(3-) + ADP + phosphate <=> UTP (3-) + NH4(+) + ATP  (intracellular)
   Genes: ATHE_RS00385 [Athe_0078]
   KEGG R00571

7. Cytidine aminohydrolase, EC 3.5.4.5
   H(+) + H2O + cytidine <=> NH4(+) + uridine  (intracellular)
   Genes: ATHE_RS08935 [Athe_1777] or MetaCyc_GH8H_1816_MONOMER
   KEGG R01878

8. dCMP aminohydrolase, EC 3.5.4.12, 3.5.4.14
   H(+) + H2O + dCMP(2-) <=> NH4(+) + dUMP  (intracellular)
   Genes: ATHE_RS03155 [Athe_0634] or MetaCyc_GH8H_645_MONOMER or MetaCyc_GH8H_2442_MONOMER
   KEGG R01663

9. 5,10-methylenetetrahydrofolate,NADPH:dUMP C-methyltransferase, EC 2.1.1.148
   H(+) + (6R)-5,10-methylenetetrahydrofolate + dUMP + NADPH <=> dTMP + NADP(+) + (6S)-5,6,7,8-tetrahydrofolate  (intracellular)
   Genes: thyX [Athe_2044] or MetaCyc_GH8H_2086_MONOMER
   KEGG R06613

10. ATP:dTMP phosphotransferase, EC 2.7.4.12, 2.7.4.9
   dTDP + ADP <=> dTMP + ATP  (intracellular)
   Genes: tmk [Athe_0512] or MetaCyc_GH8H_521_MONOMER
   KEGG R02094

11. ATP:thymidine 5'-phosphotransferase, EC 2.7.1.21
   H(+) + dTMP + ADP <=> ATP + thymidine  (intracellular)
   KEGG R01567

12. thymidine:phosphate deoxy-alpha-D-ribosyltransferase, EC 2.4.2.2, 2.4.2.4
   thymidine + phosphate <=> thymine + 2-deoxy-alpha-D-ribose 1-phosphate(2-)  (intracellular)
   Genes: MetaCyc_GH8H_1814_MONOMER
   KEGG R01570

13. deoxyuridine:orthophosphate 2-deoxy-D-ribosyltransferase, EC 2.4.2.1, 2.4.2.2, 2.4.2.23, 2.4.2.4
   2'-deoxyuridine + phosphate <=> uracil + 2-deoxy-alpha-D-ribose 1-phosphate(2-)  (intracellular)
   Genes: ATHE_RS08910 [Athe_1772] or MetaCyc_GH8H_1814_MONOMER
   KEGG R02484

14. Uridine:phosphate alpha-D-ribosyltransferase, EC 2.4.2.2, 2.4.2.3
   uridine + phosphate <=> uracil + alpha-D-ribose 1-phosphate(2-)  (intracellular)
   Genes: MetaCyc_GH8H_1814_MONOMER
   KEGG R01876

15. Cytidine:orthophosphate alpha-D-ribosyltransferase, EC 2.4.2.2
   cytidine + phosphate <=> alpha-D-ribose 1-phosphate(2-) + cytosine  (intracellular)
   Genes: ATHE_RS08925 [Athe_1775]
   KEGG R02296

16. Cytidine ribohydrolase, EC 3.2.2.1, 3.2.2.3, 3.2.2.8
   H2O + cytidine <=> beta-D-ribose + cytosine  (intracellular)
   Genes: ATHE_RS08925 [Athe_1775]
   KEGG R02137

17. Cytosine aminohydrolase, EC 3.5.4.1
   H(+) + H2O + cytosine <=> NH4(+) + uracil  (intracellular)
   KEGG R00974

18. Deoxycytidine aminohydrolase, EC 3.5.4.14, 3.5.4.5
   H(+) + H2O + 2'-deoxycytidine <=> NH4(+) + 2'-deoxyuridine  (intracellular)
   Genes: ATHE_RS08935 [Athe_1777]
   KEGG R02485

19. dCTP aminohydrolase, EC 3.5.4.13, 3.5.4.14
   H(+) + H2O + dCTP(3-) <=> NH4(+) + dUTP(3-)  (intracellular)
   Genes: MetaCyc_GH8H_1437_MONOMER
   KEGG R02325

20. dUTP:uridine 5'-phosphotransferase, EC 2.7.1.48
   2 H(+) + dUDP + UMP(2-) <=> uridine + dUTP(3-)  (intracellular)
   Genes: ATHE_RS02625 [Athe_0531]
   KEGG R02332

21. dUTP:cytidine 5'-phosphotransferase, EC 2.7.1.48
   2 H(+) + CMP + dUDP <=> cytidine + dUTP(3-)  (intracellular)
   Genes: ATHE_RS02625 [Athe_0531]
   KEGG R02372

22. ATP:cytidine 5'-phosphotransferase, EC 2.7.1.-, 2.7.1.48, 2.7.1.76
   H(+) + CMP + ADP <=> ATP + cytidine  (intracellular)
   Genes: ATHE_RS02625 [Athe_0531]
   KEGG R00513

23. UTP:cytidine 5'-phosphotransferase, EC 2.7.1.48
   2 H(+) + UDP + CMP <=> UTP (3-) + cytidine  (intracellular)
   Genes: ATHE_RS02625 [Athe_0531]
   KEGG R00516

24. GTP:cytidine 5'-phosphotransferase, EC 2.7.1.-, 2.7.1.48
   H(+) + cytidine + GTP <=> H(+) + GDP(2-) + CMP  (intracellular)
   Genes: ATHE_RS02625 [Athe_0531]
   KEGG R00517

25. GTP:uridine 5'-phosphotransferase, EC 2.7.1.48
   H(+) + uridine + GTP <=> H(+) + GDP(2-) + UMP(2-)  (intracellular)
   Genes: ATHE_RS02625 [Athe_0531]
   KEGG R00968

26. ATP:uridine 5'-phosphotransferase, EC 2.7.1.48
   H(+) + ADP + UMP(2-) <=> uridine + ATP  (intracellular)
   Genes: ATHE_RS02625 [Athe_0531]
   KEGG R00964

27. UTP:uridine 5'-phosphotransferase, EC 2.7.1.48
   2 H(+) + UDP + UMP(2-) <=> UTP (3-) + uridine  (intracellular)
   Genes: ATHE_RS02625 [Athe_0531]
   KEGG R00967

28. ITP:uridine 5'-phosphotransferase, EC 2.7.1.48
   2 H(+) + UMP(2-) + IDP <=> uridine + ITP(3-)  (intracellular)
   Genes: ATHE_RS02625 [Athe_0531]
   KEGG R00970

29. ITP:cytidine 5'-phosphotransferase, EC 2.7.1.48
   2 H(+) + CMP + IDP <=> cytidine + ITP(3-)  (intracellular)
   Genes: ATHE_RS02625 [Athe_0531]
   KEGG R00962

30. dATP:cytidine 5'-phosphotransferase, EC 2.7.1.48
   H(+) + CMP + dADP <=> dATP + cytidine  (intracellular)
   Genes: ATHE_RS02625 [Athe_0531]
   KEGG R01548

31. dGTP:cytidine 5'-phosphotransferase, EC 2.7.1.48
   2 H(+) + CMP + dGDP <=> cytidine + dGTP(3-)  (intracellular)
   Genes: ATHE_RS02625 [Athe_0531]
   KEGG R02091

32. dTTP:cytidine 5'-phosphotransferase, EC 2.7.1.48
   2 H(+) + dTDP + CMP <=> cytidine + dTTP(3-)  (intracellular)
   Genes: ATHE_RS02625 [Athe_0531]
   KEGG R02096

33. dCTP:cytidine 5'-phosphotransferase, EC 2.7.1.48
   2 H(+) + CMP + dCDP <=> cytidine + dCTP(3-)  (intracellular)
   Genes: ATHE_RS02625 [Athe_0531]
   KEGG R02371

34. dCTP:uridine 5'-phosphotransferase, EC 2.7.1.48
   2 H(+) + dCDP + UMP(2-) <=> uridine + dCTP(3-)  (intracellular)
   Genes: ATHE_RS02625 [Athe_0531]
   KEGG R02327

35. 2'-Deoxyuridine 5'-triphosphate:oxydized-thioredoxin 2'-oxidoreductase, EC 1.17.4.2
   thioredoxin + CTP(3-) <=> thioredoxin disulfide + H2O + dCTP(3-)  (intracellular)
   Genes: ATHE_RS02715 [Athe_0548]
   KEGG R02022

36. Deoxycytidine triphosphate:DNA deoxynucleotidyltransferase (DNA-directed), EC 2.7.7.7
   diphosphate(3-) + DNA <=> dCTP(3-) + DNA  (intracellular)
   Genes: dnaN [Athe_0003] or ATHE_RS02545 [Athe_0515] or ATHE_RS06305 [Athe_1262] or polA [Athe_1441] or ATHE_RS09080 [Athe_1806] or holA [Athe_1920] or dnaX [Athe_2107]
   KEGG R00377

37. ATP:dCDP phosphotransferase, EC 2.7.4.6
   H(+) + ATP + dCDP <=> dCTP(3-) + ADP  (intracellular)
   KEGG R02326

38. deoxythymidine triphosphate:DNA deoxynucleotidyltransferase (DNA-directed), EC 2.7.7.7
   diphosphate(3-) + DNA <=> dTTP(3-) + DNA  (intracellular)
   Genes: dnaN [Athe_0003] or ATHE_RS02545 [Athe_0515] or ATHE_RS06305 [Athe_1262] or polA [Athe_1441] or ATHE_RS09080 [Athe_1806] or holA [Athe_1920] or dnaX [Athe_2107]
   KEGG R00378

39. dTTP:uridine 5'-phosphotransferase, EC 2.7.1.48
   2 H(+) + dTDP + UMP(2-) <=> uridine + dTTP(3-)  (intracellular)
   Genes: ATHE_RS02625 [Athe_0531]
   KEGG R02097

40. ATP:dTDP phosphotransferase, EC 2.7.4.6
   H(+) + dTDP + ATP <=> dTTP(3-) + ADP  (intracellular)
   KEGG R02093

41. dATP:uridine 5'-phosphotransferase, EC 2.7.1.48
   H(+) + dADP + UMP(2-) <=> dATP + uridine  (intracellular)
   Genes: ATHE_RS02625 [Athe_0531]
   KEGG R01549

42. dGTP:uridine 5'-phosphotransferase, EC 2.7.1.48
   2 H(+) + dGDP + UMP(2-) <=> uridine + dGTP(3-)  (intracellular)
   Genes: ATHE_RS02625 [Athe_0531]
   KEGG R01880

43. NADPH:oxidized-thioredoxin oxidoreductase, EC 1.6.4.5, 1.8.1.9
   H(+) + thioredoxin disulfide + NADPH <=> thioredoxin + NADP(+)  (intracellular)
   Genes: ATHE_RS13165 [Athe_2606] or MetaCyc_GH8H_2663_MONOMER
   KEGG R02016

44. 5,6-Dihydrothymine:NADP+ oxidoreductase, EC 1.3.1.2
   H(+) + thymine + NADPH <=> NADP(+) + 5,6-dihydrothymine  (intracellular)
   Genes: MetaCyc_GH8H_2127_MONOMER
   KEGG R01415

45. 5,6-Dihydrothymine amidohydrolase, EC 3.5.2.2
   H2O + 5,6-dihydrothymine <=> H(+) + 3-ureido-isobutyrate  (intracellular)
   Genes: MetaCyc_GH8H_1051_MONOMER
   KEGG R03055

46. 5,6-Dihydrouracil:NADP+ oxidoreductase, EC 1.3.1.1, 1.3.1.2
   H(+) + uracil + NADPH <=> NADP(+) + 5,6-dihydrouracil  (intracellular)
   KEGG R00978

47. 5,6-Dihydrouracil amidohydrolase, EC 3.5.2.2
   H2O + 5,6-dihydrouracil <=> H(+) + N-carbamoyl-beta-alaninate  (intracellular)
   Genes: MetaCyc_GH8H_1051_MONOMER
   KEGG R02269

48. 2'-Deoxyuridine 5'-triphosphate:oxydized-thioredoxin 2'-oxidoreductase, EC 1.17.4.2
   thioredoxin disulfide + H2O + dUTP(3-) <=> UTP (3-) + thioredoxin  (intracellular)
   Genes: ATHE_RS02715 [Athe_0548]
   KEGG R02023

49. 2'-Deoxycytidine diphosphate:oxidized-thioredoxin 2'-oxidoreductase, EC 1.17.4.1
   thioredoxin + CDP <=> thioredoxin disulfide + H2O + dCDP  (intracellular)
   KEGG R02024

50. ATP:dCMP phosphotransferase, EC 2.7.4.14, 2.7.4.25, 2.7.4.-
   dCDP + ADP <=> dCMP(2-) + ATP  (intracellular)
   Genes: cmk [Athe_1325] or MetaCyc_GH8H_1344_MONOMER
   KEGG R01665

51. dCDP nucleotidohydrolase, EC 3.6.1.12, 3.6.1.15, 3.6.1.19, 3.6.1.6, 3.6.1.9
   H2O + dCDP <=> H(+) + dCMP(2-) + phosphate  (intracellular)
   Genes: cmk [Athe_1325]
   KEGG R01667

52. 2'-Deoxyuridine 5'-diphosphate:oxidized-thioredoxin 2'-oxidoreductase, EC 1.17.4.1
   thioredoxin + UDP <=> thioredoxin disulfide + H2O + dUDP  (intracellular)
   KEGG R02018

53. ATP:dUMP phosphotransferase, EC 2.7.4.14, 2.7.4.22, 2.7.4.25, 2.7.4.4, 2.7.4.9, 2.7.4.-
   dUDP + ADP <=> dUMP + ATP  (intracellular)
   Genes: tmk [Athe_0512]
   KEGG R02098

54. dUTP nucleotidohydrolase, EC 3.6.1.19, 3.6.1.23
   H2O + dUTP(3-) <=> H(+) + diphosphate(3-) + dUMP  (intracellular)
   Genes: dut [Athe_1418] or ATHE_RS04195 [Athe_0838] or MetaCyc_GH8H_1437_MONOMER
   KEGG R02100

55. 5,10-Methylenetetrahydrofolate:dUMP C-methyltransferase, EC 2.1.1.45
   (6R)-5,10-methylenetetrahydrofolate + dUMP <=> dTMP + dihydrofolate(2-)  (intracellular)
   KEGG R02101

56. UTP:RNA uridylyltransferase, EC 2.7.7.48, 2.7.7.52, 2.7.7.6
   diphosphate(3-) + A 3'-phosphopolynucleotide <=> UTP (3-) + A 3'-phosphopolynucleotide  (intracellular)
   Genes: rpoB [Athe_0804] or rpoC [Athe_0805] or rpoZ [Athe_1036] or ATHE_RS08635 [Athe_1717]
   KEGG R00443

57. polyribonucleotide:phosphate uridylyltransferase, EC 2.7.7.8
   UDP + A 3'-phosphopolynucleotide <=> A 3'-phosphopolynucleotide + phosphate  (intracellular)
   Genes: ATHE_RS05290 [Athe_1057]
   KEGG R00438

58. CTP:RNA cytidylyltransferase (DNA-directed), EC 2.7.7.48, 2.7.7.6
   A 3'-phosphopolynucleotide + CTP(3-) <=> diphosphate(3-) + A 3'-phosphopolynucleotide  (intracellular)
   Genes: rpoB [Athe_0804] or rpoC [Athe_0805] or rpoZ [Athe_1036] or ATHE_RS08635 [Athe_1717]
   KEGG R00442

59. polyribonucleotide:phosphate cytidylyltransferase, EC 2.7.7.8
   CDP + A 3'-phosphopolynucleotide <=> A 3'-phosphopolynucleotide + phosphate  (intracellular)
   Genes: ATHE_RS05290 [Athe_1057]
   KEGG R00440

60. Uridine triphosphate pyrophosphohydrolase, EC 3.1.3.31, 3.1.4.1, 3.6.1.19, 3.6.1.23, 3.6.1.8, 3.6.1.9
   H(+) + diphosphate(3-) + UMP(2-) <=> UTP (3-) + H2O  (intracellular)
   Genes: ATHE_RS04195 [Athe_0838]
   KEGG R00662

61. UTP:L-glutamine amido-ligase (ADP-forming), EC 6.3.4.2
   2 H(+) + CTP(3-) + ADP + L-glutamate + phosphate <=> UTP (3-) + H2O + ATP + L-glutamine zwitterion  (intracellular)
   Genes: ATHE_RS00385 [Athe_0078] or MetaCyc_GH8H_80_MONOMER
   KEGG R00573

62. hydrogen-carbonate:L-glutamine amido-ligase (ADP-forming, carbamate-phosphorylating), EC 6.3.5.5
   H2O + 2 ATP + L-glutamine zwitterion + bicarbonate <=> 2 H(+) + carbamoyl phosphate(2-) + 2 ADP + L-glutamate + phosphate  (intracellular)
   Genes: carB [Athe_1378] or carA [Athe_1540] or carB [Athe_1541] or MetaCyc_GH8H_1397_MONOMER or MetaCyc_GH8H_1569_MONOMER or MetaCyc_GH8H_1570_MONOMER
   KEGG R00575

63. carbamoyl-phosphate:L-aspartate carbamoyltransferase, EC 2.1.3.2
   H(+) + N-carbamoyl-L-aspartate(2-) + phosphate <=> carbamoyl phosphate(2-) + L-aspartate(1-)  (intracellular)
   Genes: ATHE_RS06865 [Athe_1375] or MetaCyc_GH8H_1394_MONOMER
   KEGG R01397

64. ATP:UDP phosphotransferase, EC 2.7.4.6
   H(+) + UDP + ATP <=> UTP (3-) + ADP  (intracellular)
   KEGG R00156

65. ATP:dUDP phosphotransferase, EC 2.7.4.6
   H(+) + ATP + dUDP <=> dUTP(3-) + ADP  (intracellular)
   KEGG R02331

66. (S)-dihydroorotate:fumarate oxidoreductase, EC 1.3.98.1
   orotate + succinate(2-) <=> (S)-dihydroorotate + fumarate(2-)  (intracellular)
   Genes: ATHE_RS06890 [Athe_1380] or MetaCyc_GH8H_1399_MONOMER or MetaCyc_GH8H_2127_MONOMER
   KEGG R01867

67. (S)-dihydroorotate amidohydrolase, EC 3.5.2.3
   H2O + (S)-dihydroorotate <=> H(+) + N-carbamoyl-L-aspartate(2-)  (intracellular)
   Genes: ATHE_RS06870 [Athe_1376] or MetaCyc_GH8H_1395_MONOMER
   KEGG R01993

68. (S)-dihydroorotate:quinone oxidoreductase, EC 1.3.5.2
   orotate + a quinol <=> a quinone + (S)-dihydroorotate  (intracellular)
   Genes: ATHE_RS06890 [Athe_1380]
   KEGG R01868

69. (S)-dihydroorotate:NAD+ oxidoreductase, EC 1.3.1.14, 1.3.3.2, 1.3.99.11
   H(+) + NADH(2-) + orotate <=> (S)-dihydroorotate + NAD(+)  (intracellular)
   Genes: ATHE_RS06890 [Athe_1380] or MetaCyc_GH8H_1399_MONOMER or MetaCyc_GH8H_2127_MONOMER
   KEGG R01869

70. ATP:CMP phosphotransferase, EC 2.7.4.14, 2.7.4.25, 2.7.4.3
   CDP + ADP <=> ATP + CMP  (intracellular)
   Genes: cmk [Athe_1325] or MetaCyc_GH8H_1344_MONOMER
   KEGG R00512

71. ATP:CDP phosphotransferase, EC 2.7.4.3, 2.7.4.6
   H(+) + CDP + ATP <=> CTP(3-) + ADP  (intracellular)
   KEGG R00570

Subsystem: Pyrimidine metabolism